Mycobacterium tuberculosis iNJ661v (igemuoftATG/fba-database): Glyoxylate Metabolism
Organism: Mycobacterium tuberculosis
9 reactions and 6 genes.

reaction | equation | compartment | EC | gene rule | PMID
ICL: Isocitrate lyase | Isocitrate -> Succinate + Glyoxylate | cytosol | 4.1.3.1 | (aceAa [Rv1915]  and  aceAb [Rv1916])  or  icl1 [Rv0467] | -
GLXO1: glyoxylate oxidase | H2O + Glyoxylate + Nicotinamide-adenine-dinucleotide -> Oxalate + 2 H + Nicotinamide-adenine-dinucleotide-reduced | cytosol | - | - | -
OXACOAL: oxalate coa ligase | ATP + Oxalate + Coenzyme-A <-> Diphosphate + AMP + Oxalyl-CoA | cytosol | 6.2.1.8 | - | -
OXCDC: Oxalyl CoA decarboxylase | Oxalyl-CoA + H -> CO2 + Formyl-CoA | cytosol | 4.1.1.8 | oxcA [Rv0118c] | -
PGLYCP: Phosphoglycolate phosphatase | 2-Phosphoglycolate + H2O -> Glycolate + Phosphate | cytosol | 3.1.3.18 | Rv2233 | -
GLYCTO1: Glycolate oxidase | O2 + Glycolate -> Glyoxylate + Hydrogen-peroxide | cytosol | 1.1.3.15 | Rv1257c | -
GLYCTO2: Glycolate oxidase | Glycolate + Ubiquinone-8 -> Ubiquinol-8 + Glyoxylate | cytosol | - | Rv1257c | -
GLYCTO3: Glycolate oxidase | Glycolate + Menaquinone-8 -> Glyoxylate + Menaquinol-8 | cytosol | - | Rv1257c | -
GLYCTO4: Glycolate oxidase | Glycolate + 2-Demethylmenaquinone-8 -> Glyoxylate + 2-Demethylmenaquinol-8 | cytosol | - | Rv1257c | -

Genes: Rv1257c, aceAa, aceAb, icl1, oxcA, Rv2233